AGORA2 Salmonella enterica subsp enterica serovar Enteritidis str 2010 1237, a genome-scale metabolic model of Salmonella enterica subsp enterica serovar Enteritidis str 2010 1237: subsystems with one or two reactions

Carbon fixation pathways in prokaryotes
1. 3-Hydroxypropionyl-CoA hydro-lyase
   3-hydroxypropanoyl-CoA(4-) <-> H2O + acryloyl-CoA(4-)  (cytosol)
   Genes: YOU_RS0121440 or YOU_RS0120370

Phosphonate and phosphinate metabolism
1. 2 aminoethylphosphonate pyruvate transaminase, EC 2.6.1.37
   (2-Aminoethyl)phosphonate + Pyruvate -> L-alanine + Phosphonoacetaldehyde  (cytosol)
   Genes: YOU_RS0101525

Aminobenzoate degradation
1. Acylamide aminohydrolase, EC 3.5.1.4
   Benzamide + H2O -> benzoate + Ammonium  (cytosol)
   Genes: YOU_RS0100560 or YOU_RS0102170

Transport, extracellular
1. Benzamide diffusion extracellular to periplasm
   Benzamide [extracellular space] <-> Benzamide [periplasm]

Biosynthesis of siderophore group nonribosomal peptides
1. isochorismatase, EC 3.3.2.1
   H2O + Isochorismate -> 2,3-Dihydro-2,3-dihydroxybenzoate + Pyruvate  (cytosol)
   Genes: YOU_RS0100735
2. 2,3-dihydro-2,3-dihydroxybenzoate dehydrogenase, EC 1.3.1.28
   2,3-Dihydro-2,3-dihydroxybenzoate + NAD+ <-> 2,3-Dihydroxybenzoate + H+ + NADH  (cytosol)
   Genes: YOU_RS0100730

Nucleotide sugar metabolism
1. Glucose-1-Phosphate Thymidylyltransferase, EC 2.7.7.24
   dTTP + D-Glucose 1-phosphate + H+ -> dTDP-glucose(2-) + Diphosphate  (cytosol)
   Genes: YOU_RS0120655 or YOU_RS0113770
2. DTDPglucose 4, 6-Dehydratase, EC 4.2.1.46
   dTDP-glucose(2-) -> dTDP-4-dehydro-6-deoxy-alpha-D-glucose(2-) + H2O  (cytosol)
   Genes: YOU_RS0120660 or YOU_RS0113780 or YOU_RS0113735

tRNA Charging
1. glutamyl-tRNA reductase, EC 1.2.1.70
   L-Glutamyl-tRNA(Glu) + H+ + NADPH -> L-Glutamate 1-semialdehyde + NADP+ + tRNA (Glu)  (cytosol)
   Genes: YOU_RS0111880
2. Glutamyl-tRNA synthetase, EC 6.1.1.17
   ATP + L-glutamate + tRNA (Glu) -> AMP + L-Glutamyl-tRNA(Glu) + Diphosphate  (cytosol)
   Genes: YOU_RS0122030

Miscellaneous
1. Carboxylic Acid Dissociation, EC 4.2.1.1
   CO2 + H2O <-> H+ + Bicarbonate  (cytosol)
   Genes: YOU_RS0115120

Squalene and cholesterol synthesis
1. Isopentenyl-Diphosphate D-Isomerase, EC 5.3.3.2
   Isopentenyl diphosphate <-> Dimethylallyl diphosphate  (cytosol)
   Genes: YOU_RS0107970

Aminophosphonate metabolism
1. phosphonoacetaldehyde hydrolase, EC 3.11.1.1
   H2O + Phosphonoacetaldehyde -> Acetaldehyde + phosphate  (cytosol)
   Genes: YOU_RS0101520

Oxidative phosphorylation
1. Inorganic Diphosphatase, EC 3.6.1.1
   H2O + Diphosphate -> H+ + 2 phosphate  (cytosol)
   Genes: YOU_RS0105705

Lipoate metabolism
1. RE1944, EC 2.3.1.65
   ATP + Lipoate <-> lipoyl-AMP(1-) + Diphosphate  (cytosol)
   Genes: YOU_RS0104885 or YOU_RS0104890

Selenoamino acid metabolism
1. Selenophosphate Synthase, EC 2.7.9.3
   ATP + H2O + Selenide -> AMP + phosphate + Selenophosphate  (cytosol)
   Genes: YOU_RS0120005

Naphthalene degradation
1. Acetyl-CoA:acetoacetyl-CoA transferase, alpha subunit (EC 2.8.3.8), EC 2.8.3.-
   Naphthyl-2-methyl-succinic acid + Succinyl-CoA <-> Naphthyl-2-methyl-succinyl-CoA + Succinate  (cytosol)
   Genes: YOU_RS0104555 and YOU_RS0104555